16bestgem Ectocarpus sp6 SP: Reactions with no subsystem (part 5 of 12)
Organism: Ectocarpus
1073 reactions and 3543 genes.

348. microtubule severing ATPase (3.6.4.3-RXN)
   a microtubule + ATP + H2O → an α/β tubulin heterodimer + ADP + phosphate + H+  (cytosol)
   Genes: (Ecto_sp6_S_contig152_4245_1) or (Ecto_sp6_S_contig27_8213_1) or (Ecto_sp6_S_contig68_15689_1) or (Ecto_sp6_S_contig1_109_1) or (Ecto_sp6_S_contig35_10331_1) or (Ecto_sp6_S_contig46_12677_1) or (Ecto_sp6_S_contig85_17698_1)

349. 4-Nitrophenyl phosphate phosphohydrolase (4-NITROPHENYLPHOSPHATASE-RXN)
   4-nitrophenyl phosphate + H2O → 4-nitrophenol + phosphate + H+  (cytosol)
   Genes: Ecto_sp6_S_contig22_6852_1

350. D-dopachrome carboxy-lyase (4.1.1.84-RXN)
   D-dopachrome + H+ → 5,6-dihydroxyindole + CO2  (cytosol)
   Genes: Ecto_sp6_S_contig1_49_1

351. 1-Aminocyclopropane-1-carboxylate endolyase (deaminating) (4.1.99.4-RXN)
   1-aminocyclopropane-1-carboxylate + H2O → ammonium + 2-oxobutanoate  (cytosol)
   Genes: Ecto_sp6_S_contig17_4907_1

352. Protein disulfide isomerase (5.3.4.1-RXN)
   a protein with incorrect disulfide bonds → a protein with correct disulfide bonds  (cytosol)
   Genes: (Ecto_sp6_S_contig14_3501_1) or (Ecto_sp6_S_contig45_12440_1 and Ecto_sp6_S_contig357_10506_1) or (Ecto_sp6_S_contig26_7956_1) or (Ecto_sp6_S_contig45_12426_1) or (Ecto_sp6_S_contig239_7338_1) or (Ecto_sp6_S_contig50_13457_1) or (Ecto_sp6_S_contig11_1323_1) or (Ecto_sp6_S_contig9_18246_1) or (Ecto_sp6_S_contig8_17056_1) or (Ecto_sp6_S_contig6_14538_1) or (Ecto_sp6_S_contig144_3782_1 and Ecto_sp6_S_contig144_3780_1) or (Ecto_sp6_S_contig21_6615_1) or (Ecto_sp6_S_contig13_2874_1) or (Ecto_sp6_S_contig214_6710_1 and Ecto_sp6_S_contig7_16144_1) or (Ecto_sp6_S_contig10_523_1) or (Ecto_sp6_S_contig22_6804_1) or (Ecto_sp6_S_contig89_17933_1) or (Ecto_sp6_S_contig33_9939_1 and Ecto_sp6_S_contig214_6710_1 and Ecto_sp6_S_contig7_16144_1) or (Ecto_sp6_S_contig11_1376_1) or (Ecto_sp6_S_contig117_1818_1) or (Ecto_sp6_S_contig23_7107_1) or (Ecto_sp6_S_contig27_8247_1) or (Ecto_sp6_S_contig66_15537_1) or (Ecto_sp6_S_contig33_9939_1) or (Ecto_sp6_S_contig4_11303_1) or (Ecto_sp6_S_contig8_17068_1)

353. DNA topoisomerase (ATP-hydrolysing) (5.99.1.3-RXN)
   a double stranded DNA + ATP → a negatively supercoiled DNA + ADP + phosphate  (cytosol)
   Genes: (Ecto_sp6_S_contig22_6939_1) or (Ecto_sp6_S_contig50_13426_1) or (Ecto_sp6_S_contig35_10327_1) or (Ecto_sp6_S_contig22_6947_1) or (Ecto_sp6_S_contig23_7087_1 and Ecto_sp6_S_contig23_7156_1) or (Ecto_sp6_S_contig38_10993_1) or (Ecto_sp6_S_contig108_1125_1) or (Ecto_sp6_S_contig3_8845_1) or (Ecto_sp6_S_contig195_5646_1 and Ecto_sp6_S_contig65_15416_1) or (Ecto_sp6_S_contig72_16391_1) or (Ecto_sp6_S_contig103_928_1) or (Ecto_sp6_S_contig22_6939_1 and Ecto_sp6_S_contig22_6947_1) or (Ecto_sp6_S_contig5_13347_1) or (Ecto_sp6_S_contig23_7156_1) or (Ecto_sp6_S_contig23_7087_1) or (Ecto_sp6_S_contig35_10326_1) or (Ecto_sp6_S_contig391_11193_1)

354. DNA topoisomerase type I (single strand cut, ATP-independent) (5.99.1.2-RXN)
   a negatively supercoiled DNA → a relaxed DNA  (cytosol)
   Genes: (Ecto_sp6_S_contig5_13216_1) or (Ecto_sp6_S_contig22_6939_1 and Ecto_sp6_S_contig22_6947_1) or (Ecto_sp6_S_contig50_13426_1) or (Ecto_sp6_S_contig38_10993_1) or (Ecto_sp6_S_contig22_6939_1) or (Ecto_sp6_S_contig22_6947_1) or (Ecto_sp6_S_contig195_5646_1 and Ecto_sp6_S_contig65_15416_1) or (Ecto_sp6_S_contig5_13347_1) or (Ecto_sp6_S_contig108_1125_1) or (Ecto_sp6_S_contig3_8845_1) or (Ecto_sp6_S_contig108_1127_1) or (Ecto_sp6_S_contig103_928_1) or (Ecto_sp6_S_contig13_2694_1) or (Ecto_sp6_S_contig35_10327_1)

355. TTL (6.3.2.25-RXN)
   ATP + detyrosinated α-tubulin + L-tyrosine → tyrosinated α-tubulin + ADP + phosphate + H+  (cytosol)
   Genes: (Ecto_sp6_S_contig9_18032_1) or (Ecto_sp6_S_contig54_13993_1) or (Ecto_sp6_S_contig63_15172_1 and Ecto_sp6_S_contig4_11594_1) or (Ecto_sp6_S_contig8_17075_1) or (Ecto_sp6_S_contig24_7405_1)

356. Asn-tRNAAsn:L-glutamine amido-ligase (ADP-forming) (6.3.5.6-RXN)
   L-glutamine + an L-aspartyl-[tRNAAsn] + ATP + H2O → H+ + L-glutamate + an L-asparaginyl-[tRNAAsn] + phosphate + ADP  (cytosol)
   Genes: (Ecto_sp6_S_contig62_15102_1 and Ecto_sp6_S_contig298_8746_1) or (Ecto_sp6_S_contig125_2403_1) or (Ecto_sp6_S_contig35_10440_1) or (Ecto_sp6_S_contig1_372_1) or (Ecto_sp6_S_contig35_10440_1 and Ecto_sp6_S_contig1_372_1) or (Ecto_sp6_S_contig3_9074_1) or (Ecto_sp6_S_contig118_1869_1) or (Ecto_sp6_S_contig3_9072_1) or (Ecto_sp6_S_contig11_1203_1) or (Ecto_sp6_S_contig125_2403_1 and Ecto_sp6_S_contig62_15102_1 and Ecto_sp6_S_contig298_8746_1)

357. L-asparaginyl-tRNAasn hydrolase (RXN-12460)
   an L-asparaginyl-[tRNAAsn] + H2O → L-asparagine + tRNAAsn + H+  (cytosol)
   Genes: (Ecto_sp6_S_contig17_4783_1) or (Ecto_sp6_S_contig37_10798_1 and Ecto_sp6_S_contig213_6688_1) or (Ecto_sp6_S_contig58_14348_1) or (Ecto_sp6_S_contig99_18864_1) or (Ecto_sp6_S_contig37_10769_1) or (Ecto_sp6_S_contig16_4399_1) or (Ecto_sp6_S_contig99_18838_1)

358. 6.3.5.7-RXN
   L-glutamine + an L-glutamyl-[tRNAGln] + ATP + H2O → ADP + L-glutamate + an L-glutaminyl-[tRNAGln] + phosphate + H+  (cytosol)
   Genes: (Ecto_sp6_S_contig125_2403_1) or (Ecto_sp6_S_contig11_1203_1) or (Ecto_sp6_S_contig3_9074_1) or (Ecto_sp6_S_contig62_15102_1 and Ecto_sp6_S_contig298_8746_1) or (Ecto_sp6_S_contig1_372_1) or (Ecto_sp6_S_contig35_10440_1) or (Ecto_sp6_S_contig118_1869_1) or (Ecto_sp6_S_contig35_10440_1 and Ecto_sp6_S_contig1_372_1) or (Ecto_sp6_S_contig125_2403_1 and Ecto_sp6_S_contig62_15102_1 and Ecto_sp6_S_contig298_8746_1) or (Ecto_sp6_S_contig3_9072_1)

359. Spermidine-ABC transport (ABC-24-RXN)
   ATP [cytosol] + spermidine [extracellular] + H2O [cytosol] → ADP [cytosol] + phosphate [cytosol] + spermidine [cytosol] + H+ [cytosol]
   Genes: Ecto_sp6_S_contig37_10678_1

360. [eIF5A-precursor]-lysine:spermidine 4-aminobutyltransferase (propane-1,3-diamine-forming) (2.5.1.46-RXN)
   spermidine + an [eIF5A-precursor]-lysine → propane-1,3-diamine + H+ + an [eIF5A-precursor]-deoxyhypusine  (cytosol)
   Genes: Ecto_sp6_S_contig97_18706_1

361. ACL5 (RXN-11190)
   S-adenosyl 3-(methylsulfanyl)propylamine + spermidine → S-methyl-5'-thioadenosine + thermospermine + H+  (cytosol)
   Genes: Ecto_sp6_S_contig23_7217_1

362. Putrescine-ABC transport (ABC-25-RXN)
   ATP [cytosol] + putrescine [extracellular] + H2O [cytosol] → ADP [cytosol] + phosphate [cytosol] + putrescine [cytosol] + H+ [cytosol]
   Genes: Ecto_sp6_S_contig37_10678_1

363. Thiosulfate-ABC transport (ABC-7-RXN)
   ATP [cytosol] + thiosulfate [extracellular] + H2O [cytosol] → ADP [cytosol] + phosphate [cytosol] + thiosulfate [cytosol] + H+ [cytosol]
   Genes: Ecto_sp6_S_contig37_10678_1

364. Sulfate-ABC transport (ABC-70-RXN)
   ATP [cytosol] + sulfate [extracellular] + H2O [cytosol] → ADP [cytosol] + sulfate [cytosol] + phosphate [cytosol] + H+ [cytosol]
   Genes: Ecto_sp6_S_contig37_10678_1

365. N-acylpeptide hydrolase (ACYLAMINOACYL-PEPTIDASE-RXN)
   an N-acylated peptide + H2O → an N-acylated amino acid + a peptide  (cytosol)
   Genes: Ecto_sp6_S_contig61_14919_1

366. acylglycerone-phosphate reductase (ACYLGLYCERONE-PHOSPHATE-REDUCTASE-RXN)
   1-palmitoylglycerone 3-phosphate + NADPH + H+ → 1-palmitoyl-sn-glycerol 3-phosphate + NADP+  (cytosol)
   Genes: Ecto_sp6_S_contig9_18193_1

367. 3-acylpyruvate acylhydrolase (ACYLPYRUVATE-HYDROLASE-RXN)
   a 3-acylpyruvate + H2O → a carboxylate + pyruvate + H+  (cytosol)
   Genes: Ecto_sp6_S_contig10_633_1

368. ATP pyrophosphate-lyase (cyclizing) (ADENYLATECYC-RXN)
   ATP → cyclic-AMP + diphosphate  (cytosol)
   Genes: (Ecto_sp6_S_contig82_17471_1) or (Ecto_sp6_S_contig12_1935_1 and Ecto_sp6_S_contig12_1932_1 and Ecto_sp6_S_contig12_1934_1) or (Ecto_sp6_S_contig12_2002_1) or (Ecto_sp6_S_contig119_1915_1) or (Ecto_sp6_S_contig6_14810_1) or (Ecto_sp6_S_contig41_11939_1) or (Ecto_sp6_S_contig82_17471_1 and Ecto_sp6_S_contig82_17470_1) or (Ecto_sp6_S_contig12_1932_1) or (Ecto_sp6_S_contig82_17470_1) or (Ecto_sp6_S_contig41_11937_1) or (Ecto_sp6_S_contig119_1914_1 and Ecto_sp6_S_contig119_1915_1) or (Ecto_sp6_S_contig27_8104_1) or (Ecto_sp6_S_contig46_12705_1) or (Ecto_sp6_S_contig12_1934_1) or (Ecto_sp6_S_contig12_1933_1) or (Ecto_sp6_S_contig41_11938_1) or (Ecto_sp6_S_contig3_8828_1) or (Ecto_sp6_S_contig27_8283_1) or (Ecto_sp6_S_contig14_3423_1 and Ecto_sp6_S_contig14_3422_1) or (Ecto_sp6_S_contig27_8252_1) or (Ecto_sp6_S_contig3_8828_1 and Ecto_sp6_S_contig3_8829_1)

369. Adenosine 3',5'-phosphate 5'-nucleotidohydrolase (RXN0-5038)
   cyclic-AMP + H2O → H+ + AMP  (cytosol)
   Genes: (Ecto_sp6_S_contig12_1935_1) or (Ecto_sp6_S_contig2_5924_1) or (Ecto_sp6_S_contig69_15823_1) or (Ecto_sp6_S_contig19_5495_1) or (Ecto_sp6_S_contig64_15314_1) or (Ecto_sp6_S_contig19_5494_1) or (Ecto_sp6_S_contig17_4932_1) or (Ecto_sp6_S_contig19_5495_1 and Ecto_sp6_S_contig19_5494_1) or (Ecto_sp6_S_contig64_15314_1 and Ecto_sp6_S_contig2_5924_1) or (Ecto_sp6_S_contig26_7925_1) or (Ecto_sp6_S_contig29_8676_1) or (Ecto_sp6_S_contig3_9091_1) or (Ecto_sp6_S_contig31_9556_1 and Ecto_sp6_S_contig31_9560_1)

370. adenylylsulfatase (ADENYLYLSULFATASE-RXN)
   adenosine 5'-phosphosulfate + H2O → 2 H+ + sulfate + AMP  (cytosol)
   Genes: (Ecto_sp6_S_contig45_12577_1 and Ecto_sp6_S_contig157_4340_1) or (Ecto_sp6_S_contig14_3456_1) or (Ecto_sp6_S_contig288_8533_1 and Ecto_sp6_S_contig102_877_1) or (Ecto_sp6_S_contig67_15617_1) or (Ecto_sp6_S_contig21_6499_1) or (Ecto_sp6_S_contig288_8531_1 and Ecto_sp6_S_contig102_876_1 and Ecto_sp6_S_contig288_8532_1) or (Ecto_sp6_S_contig33_9896_1 and Ecto_sp6_S_contig21_6499_1) or (Ecto_sp6_S_contig288_8533_1 and Ecto_sp6_S_contig102_876_1 and Ecto_sp6_S_contig102_877_1 and Ecto_sp6_S_contig288_8531_1 and Ecto_sp6_S_contig288_8532_1 and Ecto_sp6_S_contig14_3456_1) or (Ecto_sp6_S_contig102_876_1 and Ecto_sp6_S_contig288_8532_1)

371. ADP-sugar diphosphatase (ADPSUGPPHOSPHAT-RXN)
   an ADP-sugar + H2O → AMP + an α-D-aldose 1-phosphate + 2 H+  (cytosol)
   Genes: (Ecto_sp6_S_contig5_13238_1) or (Ecto_sp6_S_contig21_6442_1 and Ecto_sp6_S_contig89_17908_1)

372. ACID-PHOSPHATASE-RXN (ALKAPHOSPHA-RXN)
   a phosphate monoester + H2O → an alcohol + phosphate  (cytosol)
   Genes: (Ecto_sp6_S_contig87_17826_1) or (Ecto_sp6_S_contig166_4708_1 and Ecto_sp6_S_contig60_14846_1) or (Ecto_sp6_S_contig39_11057_1) or (Ecto_sp6_S_contig60_14847_1 and Ecto_sp6_S_contig166_4708_1 and Ecto_sp6_S_contig60_14846_1) or (Ecto_sp6_S_contig82_17417_1) or (Ecto_sp6_S_contig10_419_1 and Ecto_sp6_S_contig22_6852_1) or (Ecto_sp6_S_contig45_12552_1) or (Ecto_sp6_S_contig60_14846_1) or (Ecto_sp6_S_contig4_11551_1)

373. Acylamide amidohydrolase AmiE (AMIDASE-RXN)
   a monocarboxylic acid amide + H2O → a monocarboxylate + ammonium  (cytosol)
   Genes: (Ecto_sp6_S_contig54_14040_1) or (Ecto_sp6_S_contig31_9527_1) or (Ecto_sp6_S_contig48_12847_1 and Ecto_sp6_S_contig384_11002_1) or (Ecto_sp6_S_contig22_6908_1)

374. Aliphatic-amine oxidase (AMINEOXID-RXN)
   an aliphatic amine + H2O + dioxygen → an aldehyde + ammonium + hydrogen peroxide  (cytosol)
   Genes: (Ecto_sp6_S_contig10_508_1 and Ecto_sp6_S_contig10_509_1) or (Ecto_sp6_S_contig4_11509_1) or (Ecto_sp6_S_contig44_12373_1) or (Ecto_sp6_S_contig96_18633_1) or (Ecto_sp6_S_contig41_11904_1) or (Ecto_sp6_S_contig10_508_1) or (Ecto_sp6_S_contig10_509_1)

375. Acylase I (AMINOACYLASE-RXN)
   an N-acylated aliphatic-L-amino acid + H2O → a carboxylate + an aliphatic L-amino acid  (cytosol)
   Genes: (Ecto_sp6_S_contig87_17828_1) or (Ecto_sp6_S_contig9_18055_1)

376. N-substituted aminoacyl transfer RNA hydrolase (AMINOCYL-TRNA-HYDROLASE-RXN)
   H2O + an N-modified aminoacyl-[tRNA] → an uncharged tRNA + an N-modified amino acid + H+  (cytosol)
   Genes: (Ecto_sp6_S_contig17_4783_1) or (Ecto_sp6_S_contig16_4399_1) or (Ecto_sp6_S_contig99_18864_1) or (Ecto_sp6_S_contig99_18838_1) or (Ecto_sp6_S_contig37_10769_1) or (Ecto_sp6_S_contig37_10798_1 and Ecto_sp6_S_contig213_6688_1) or (Ecto_sp6_S_contig58_14348_1)

377. ATP diphosphohydrolase (APYRASE-RXN)
   ATP + 2 H2O → AMP + 2 phosphate + 2 H+  (cytosol)
   Genes: (Ecto_sp6_S_contig24_7489_1) or (Ecto_sp6_S_contig106_1029_1) or (Ecto_sp6_S_contig25_7764_1)

378. arylesterase (ARYLESTERASE-RXN)
   a phenyl acetate + H2O → a phenol + acetate + H+  (cytosol)
   Genes: (Ecto_sp6_S_contig306_9341_1 and Ecto_sp6_S_contig31_9516_1) or (Ecto_sp6_S_contig306_9341_1 and Ecto_sp6_S_contig31_9516_1 and Ecto_sp6_S_contig306_9340_1 and Ecto_sp6_S_contig31_9515_1)

379. 4-methylumbelliferyl sulfatase (ARYLSULFAT-RXN)
   an aryl sulfate + H2O → H+ + a phenol + sulfate  (cytosol)
   Genes: (Ecto_sp6_S_contig100_698_1) or (Ecto_sp6_S_contig13_2684_1) or (Ecto_sp6_S_contig5_13411_1) or (Ecto_sp6_S_contig116_1767_1 and Ecto_sp6_S_contig20_6233_1) or (Ecto_sp6_S_contig48_12894_1) or (Ecto_sp6_S_contig13_2683_1) or (Ecto_sp6_S_contig5_13405_1 and Ecto_sp6_S_contig5_13410_1 and Ecto_sp6_S_contig48_12895_1) or (Ecto_sp6_S_contig37_10793_1 and Ecto_sp6_S_contig213_6691_1) or (Ecto_sp6_S_contig116_1767_1 and Ecto_sp6_S_contig20_6233_1 and Ecto_sp6_S_contig5_13400_1 and Ecto_sp6_S_contig13_2683_1 and Ecto_sp6_S_contig5_13411_1)

380. ADP:ATP adenylyltransferase (ATP-ADENYLYLTRANSFERASE-RXN)
   H+ + ATP + ADP ⇌ phosphate + P1,P4-bis(5'-adenosyl) tetraphosphate  (cytosol)
   Genes: (Ecto_sp6_S_contig147_3875_1) or (Ecto_sp6_S_contig4_11405_1)

381. P1,P4-Bis(5'-nucleosyl)-tetraphosphate nucleotidebisphosphohydrolase (3.6.1.41-RXN)
   H2O + P1,P4-bis(5'-adenosyl) tetraphosphate → 2 ADP + 2 H+  (cytosol)
   Genes: (Ecto_sp6_S_contig107_1106_1) or (Ecto_sp6_S_contig50_13508_1) or (Ecto_sp6_S_contig50_13508_1 and Ecto_sp6_S_contig107_1106_1)

382. ampicillinase (BETA-LACTAMASE-RXN)
   H2O + a β-lactam → a substituted β-amino acid + H+  (cytosol)
   Genes: Ecto_sp6_S_contig12_2035_1

383. biotinidase (BIOTINIDASE-RXN)
   biotin amide + H2O → biotin + ammonium  (cytosol)
   Genes: Ecto_sp6_S_contig1_206_1

384. biotin-[propionyl-CoA-carboxylase (ATP-hydrolysing)] ligase (6.3.4.10-RXN)
   ATP + biotin + apo-[propionyl-CoA:carbon-dioxide ligase (ADP-forming)] → AMP + diphosphate + [propionyl-CoA:carbon-dioxide ligase (ADP-forming)]  (cytosol)
   Genes: Ecto_sp6_S_contig10_488_1

385. Biotin:apo-[3-methylcrotonoyl-CoA:carbon-dioxide ligase (6.3.4.11-RXN)
   a [3-methylcrotonoyl-CoA-carboxylase]-L-lysine + biotin + ATP → a [methylcrotonoyl-CoA carboxylase]-biotin-N6-L-lysine + diphosphate + AMP + H+  (cytosol)
   Genes: Ecto_sp6_S_contig10_488_1

386. biotin-[methylmalonyl-CoA-carboxyltransferase] ligase (6.3.4.9-RXN)
   an apo-[methylmalonyl-CoA:pyruvate carboxytransferase] + biotin + ATP → AMP + a holo-[methylmalonyl-CoA:pyruvate carboxytransferase] + diphosphate  (cytosol)
   Genes: Ecto_sp6_S_contig10_488_1

387. bis(5'-adenosyl)-triphosphatase (BIS5-ADENOSYL-TRIPHOSPHATASE-RXN)
   P1,P3-bis(5'-adenosyl) triphosphate + H2O → 2 H+ + AMP + ADP  (cytosol)
   Genes: Ecto_sp6_S_contig104_939_1

388. ATP:cobinamide Cobeta-adenosyltransferase (BTUR2-RXN)
   2 ATP + 2 cob(II)inamide + a [reduced flavoprotein] → 2 adenosylcobinamide + 2 triphosphate + an [oxidized flavoprotein] + 2 H+  (cytosol)
   Genes: Ecto_sp6_S_contig96_18628_1

389. ALR3 (CARBONYL-REDUCTASE-NADPH-RXN)
   a secondary alcohol + NADP+ ⇌ a ketone + NADPH + H+  (cytosol)
   Genes: (Ecto_sp6_S_contig3_9147_1) or (Ecto_sp6_S_contig9_18017_1 and Ecto_sp6_S_contig5_13181_1 and Ecto_sp6_S_contig9_18018_1) or (Ecto_sp6_S_contig24_7396_1 and Ecto_sp6_S_contig24_7397_1) or (Ecto_sp6_S_contig51_13584_1) or (Ecto_sp6_S_contig5_13181_1) or (Ecto_sp6_S_contig9_18017_1 and Ecto_sp6_S_contig9_18018_1) or (Ecto_sp6_S_contig9_18018_1) or (Ecto_sp6_S_contig24_7396_1) or (Ecto_sp6_S_contig24_7397_1) or (Ecto_sp6_S_contig9_18017_1)

390. B-esterase (CARBOXYLESTERASE-RXN)
   H2O + a carboxylic ester → an alcohol + a carboxylate + H+  (cytosol)
   Genes: (Ecto_sp6_S_contig65_15417_1 and Ecto_sp6_S_contig195_5661_1) or (Ecto_sp6_S_contig22_6971_1)

391. Octanoyl-CoA:L-carnitine O-octanoyltransferase (CARNITINE-O-OCTANOYLTRANSFERASE-RXN)
   octanoyl-CoA + L-carnitine → O-octanoyl-L-carnitine + coenzyme A  (cytosol)
   Genes: (Ecto_sp6_S_contig90_18343_1) or (Ecto_sp6_S_contig125_2410_1)

392. Palmitoyl-CoA:L-carnitine O-palmitoyltransferase (CARNITINE-O-PALMITOYLTRANSFERASE-RXN)
   palmitoyl-CoA + L-carnitine ⇌ O-palmitoyl-L-carnitine + coenzyme A  (cytosol)
   Genes: (Ecto_sp6_S_contig14_3447_1) or (Ecto_sp6_S_contig23_7200_1) or (Ecto_sp6_S_contig74_16560_1) or (Ecto_sp6_S_contig8_17192_1)

393. S-Adenosyl-L-methionine:carnosine N-methyltransferase (CARNOSINE-N-METHYLTRANSFERASE-RXN)
   S-adenosyl-L-methionine + carnosine → H+ + S-adenosyl-L-homocysteine + anserine  (cytosol)
   Genes: (Ecto_sp6_S_contig52_13732_1) or (Ecto_sp6_S_contig21_6508_1) or (Ecto_sp6_S_contig21_6508_1 and Ecto_sp6_S_contig52_13732_1)

394. COMT I (CATECHOL-O-METHYLTRANSFERASE-RXN)
   S-adenosyl-L-methionine + a catechol → a guaiacol + S-adenosyl-L-homocysteine + H+  (cytosol)
   Genes: Ecto_sp6_S_contig37_10751_1

395. CDPglycerol phosphoglycerohydrolase (CDP-GLYCEROL-PYROPHOSPHATASE-RXN)
   CDP-glycerol + H2O → 2 H+ + sn-glycerol 3-phosphate + CMP  (cytosol)
   Genes: Ecto_sp6_S_contig10_554_1

396. glycerol-3-phosphate dehydrogenase (quinone) (GLYC3PDEHYDROG-RXN)
   ubiquinone-8 + sn-glycerol 3-phosphate → ubiquinol-8 + glycerone phosphate  (cytosol)
   Genes: (Ecto_sp6_S_contig25_7758_1) or (Ecto_sp6_S_contig8_17161_1) or (Ecto_sp6_S_contig6_14675_1) or (Ecto_sp6_S_contig8_17155_1) or (Ecto_sp6_S_contig25_7769_1)

397. RXN-19916
   D-sedoheptulose 1-phosphate ⇌ glycerone phosphate + D-erythrose  (cytosol)
   Genes: (Ecto_sp6_S_contig41_11887_1 and Ecto_sp6_S_contig9_18157_1) or (Ecto_sp6_S_contig43_12245_1) or (Ecto_sp6_S_contig9_18157_1) or (Ecto_sp6_S_contig115_1728_1) or (Ecto_sp6_S_contig64_15276_1) or (Ecto_sp6_S_contig39_11072_1) or (Ecto_sp6_S_contig41_11887_1) or (Ecto_sp6_S_contig27_8200_1) or (Ecto_sp6_S_contig104_961_1) or (Ecto_sp6_S_contig23_7218_1) or (Ecto_sp6_S_contig10_429_1) or (Ecto_sp6_S_contig10_519_1)

398. glycerol-3-phosphate dehydrogenase (quinone) (RXN-21405)
   menaquinone-9 + sn-glycerol 3-phosphate → menaquinol-9 + glycerone phosphate  (cytosol)
   Genes: (Ecto_sp6_S_contig25_7758_1) or (Ecto_sp6_S_contig8_17155_1) or (Ecto_sp6_S_contig8_17161_1) or (Ecto_sp6_S_contig6_14675_1) or (Ecto_sp6_S_contig25_7769_1)

399. sn-glycerol 3-phosphate:ubiquinone oxidoreductase (RXN0-5258-Yeast)
   ubiquinone-6 + sn-glycerol 3-phosphate → ubiquinol-6 + glycerone phosphate  (cytosol)
   Genes: (Ecto_sp6_S_contig8_17161_1) or (Ecto_sp6_S_contig25_7758_1) or (Ecto_sp6_S_contig6_14675_1) or (Ecto_sp6_S_contig8_17155_1) or (Ecto_sp6_S_contig25_7769_1)

400. flavanone lyase (decyclizing) (CHALCONE-ISOMERASE-RXN)
   a chalcone ⇌ a flavanone  (cytosol)
   Genes: (Ecto_sp6_S_contig33_9972_1) or (Ecto_sp6_S_contig33_9971_1) or (Ecto_sp6_S_contig33_9973_1) or (Ecto_sp6_S_contig172_5015_1) or (Ecto_sp6_S_contig31_9422_1) or (Ecto_sp6_S_contig33_9973_1 and Ecto_sp6_S_contig33_9972_1)

401. BtChoEase (CHOLINESTERASE-RXN)
   an acylcholine + H2O → choline + a carboxylate + H+  (cytosol)
   Genes: (Ecto_sp6_S_contig21_6547_1) or (Ecto_sp6_S_contig65_15417_1 and Ecto_sp6_S_contig195_5661_1) or (Ecto_sp6_S_contig65_15417_1)

402. Acetyl-CoA:choline O-acetyltransferase (CHOLINE-O-ACETYLTRANSFERASE-RXN)
   choline + acetyl-CoA ⇌ acetylcholine + coenzyme A  (cytosol)
   Genes: Ecto_sp6_S_contig125_2410_1

403. Acetylcholine aectylhydrolase (ACETYLCHOLINESTERASE-RXN)
   H2O + acetylcholine → H+ + acetate + choline  (cytosol)
   Genes: (Ecto_sp6_S_contig65_15417_1 and Ecto_sp6_S_contig195_5661_1) or (Ecto_sp6_S_contig65_15417_1)

404. Citrate oxaloacetate-lyase ((pro-3S)-CH2COO- -->acetate) (CITLY-RXN)
   citrate → acetate + oxaloacetate  (cytosol)
   Genes: Ecto_sp6_S_contig6_14745_1

405. CoA-disulfide reductase (COA-DISULFIDE-REDUCTASE-NADH-RXN)
   2 coenzyme A + NADP+ ⇌ CoA-disulfide + NADPH + H+  (cytosol)
   Genes: Ecto_sp6_S_contig93_18443_1 and Ecto_sp6_S_contig93_18444_1 and Ecto_sp6_S_contig19_5520_1

406. 2',3'-cyclic-nucleotide 2'-phosphodiesterase (CYCPHOSDIESTER-RXN)
   a ribonucleoside 2',3'-cyclic phosphate + H2O → a ribonucleoside 3'-phosphate + H+  (cytosol)
   Genes: Ecto_sp6_S_contig10_554_1

407. 3'-nucleotidase (3-NUCLEOTID-RXN)
   a ribonucleoside 3'-phosphate + H2O → a ribonucleoside + phosphate  (cytosol)
   Genes: Ecto_sp6_S_contig41_11970_1

408. (2S,3R)-aldose dehydrogenase (D-THREO-ALDOSE-1-DEHYDROGENASE-RXN)
   a D-threo-aldose + NAD+ ⇌ a (2S,3R)-aldono-1,5-lactone + NADH + H+  (cytosol)
   Genes: (Ecto_sp6_S_contig190_5618_1 and Ecto_sp6_S_contig190_5619_1) or (Ecto_sp6_S_contig190_5618_1) or (Ecto_sp6_S_contig190_5619_1)

409. D-Cysteine sulfide-lyase (deaminating) (DCYSDESULF-RXN)
   H2O + D-cysteine → hydrogen sulfide + ammonium + pyruvate  (cytosol)
   Genes: Ecto_sp6_S_contig25_7725_1

410. 2,4-dienoyl-CoA reductase (NADPH) (DIENOYLCOAREDUCT-RXN)
   (2E,4Z)-deca-2,4-dienoyl-CoA + NADPH + H+ → (2E)-dec-2-enoyl-CoA + NADP+  (cytosol)
   Genes: (Ecto_sp6_S_contig343_10259_1 and Ecto_sp6_S_contig343_10258_1 and Ecto_sp6_S_contig58_14384_1) or (Ecto_sp6_S_contig21_6532_1) or (Ecto_sp6_S_contig343_10259_1 and Ecto_sp6_S_contig58_14384_1) or (Ecto_sp6_S_contig134_3219_1) or (Ecto_sp6_S_contig343_10258_1)

411. NG,NG-Dimethyl-L-arginine dimethylamidohydrolase (DIMETHYLARGININASE-RXN)
   H2O + Nω,Nω-dimethyl-L-arginine → dimethylamine + L-citrulline  (cytosol)
   Genes: Ecto_sp6_S_contig4_11664_1

412. D-serine ammonia-lyase (DSERDEAM-RXN)
   D-serine → pyruvate + ammonium  (cytosol)
   Genes: Ecto_sp6_S_contig203_6383_1 and Ecto_sp6_S_contig1_252_1 and Ecto_sp6_S_contig226_7031_1

413. endopolyphosphatase (ENDOPOLYPHOSPHATASE-RXN)
   a polyphosphate + H2O ⇌ an oligophosphate  (cytosol)
   Genes: Ecto_sp6_S_contig63_15186_1

414. FAD nucleotidohydrolase (FAD-PYROPHOSPHATASE-RXN)
   H2O + FAD ⇌ 2 H+ + FMN + AMP  (cytosol)
   Genes: Ecto_sp6_S_contig112_1554_1

415. Riboflavin-5-phosphate phosphohydrolase (acid optimum) (RXN0-5187)
   FMN + H2O → riboflavin + phosphate  (cytosol)
   Genes: (Ecto_sp6_S_contig127_2523_1) or (Ecto_sp6_S_contig14_3587_1) or (Ecto_sp6_S_contig25_7719_1 and Ecto_sp6_S_contig127_2523_1) or (Ecto_sp6_S_contig25_7719_1) or (Ecto_sp6_S_contig18_5273_1)

416. reduced-riboflavin:NADP+ oxidoreductase (NADPH-DEHYDROGENASE-FLAVIN-RXN)
   2 H+ + riboflavin + NADPH → reduced riboflavin + NADP+  (cytosol)
   Genes: (Ecto_sp6_S_contig8_17021_1) or (Ecto_sp6_S_contig76_16705_1)

417. 3'-phosphoadenosine-5'-phosphosulfate-cerebroside sulfotransferase (GALACTOSYLCERAMIDE-SULFOTRANSFERASE-RXN)
   3'-phosphoadenylyl-sulfate + a cerebroside → a sulfatide + adenosine 3',5'-bisphosphate + H+  (cytosol)
   Genes: (Ecto_sp6_S_contig12_2157_1) or (Ecto_sp6_S_contig187_5374_1 and Ecto_sp6_S_contig84_17593_1 and Ecto_sp6_S_contig85_17690_1 and Ecto_sp6_S_contig344_10260_1) or (Ecto_sp6_S_contig86_17770_1) or (Ecto_sp6_S_contig57_14273_1) or (Ecto_sp6_S_contig31_9396_1) or (Ecto_sp6_S_contig74_16520_1) or (Ecto_sp6_S_contig85_17691_1) or (Ecto_sp6_S_contig84_17594_1) or (Ecto_sp6_S_contig89_17963_1) or (Ecto_sp6_S_contig84_17593_1 and Ecto_sp6_S_contig344_10260_1) or (Ecto_sp6_S_contig85_17690_1) or (Ecto_sp6_S_contig113_1580_1) or (Ecto_sp6_S_contig187_5373_1) or (Ecto_sp6_S_contig84_17593_1 and Ecto_sp6_S_contig187_5374_1 and Ecto_sp6_S_contig85_17690_1 and Ecto_sp6_S_contig344_10260_1 and Ecto_sp6_S_contig85_17691_1 and Ecto_sp6_S_contig84_17594_1 and Ecto_sp6_S_contig12_2157_1) or (Ecto_sp6_S_contig187_5374_1) or (Ecto_sp6_S_contig74_16520_1 and Ecto_sp6_S_contig89_17963_1 and Ecto_sp6_S_contig31_9396_1)

418. (5-L-glutamyl)-peptide:amino-acid 5-glutamyltransferase (GAMMA-GLUTAMYLTRANSFERASE-RXN)
   a 5-L-glutamyl-[peptide] + an amino acid → an α-(5-L-glutamyl)-amino acid + a peptide + 2 H+  (cytosol)
   Genes: Ecto_sp6_S_contig125_2421_1

419. alpha-D-Glucose 6-phosphate ketol-isomerase (GLUCOSE-6-PHOSPHATE-1-EPIMERASE-RXN)
   α-D-glucose 6-phosphate ⇌ β-D-glucose 6-phosphate  (cytosol)
   Genes: (Ecto_sp6_S_contig146_3842_1) or (Ecto_sp6_S_contig39_11176_1) or (Ecto_sp6_S_contig9_18177_1)

420. 1D-myo-inositol-3-phosphate lyase (isomerizing) (RXN66-579)
   β-D-glucose 6-phosphate → 1D-myo-inositol 3-monophosphate  (cytosol)
   Genes: (Ecto_sp6_S_contig16_4390_1) or (Ecto_sp6_S_contig54_13924_1)

421. D-Glucosyl-N-acylsphingosine glucohydrolase (GLUCOSYLCERAMIDASE-RXN)
   a β-D-glucosyl-N-acylsphingosine + H2O → a sphingosine ceramide + D-glucopyranose  (cytosol)
   Genes: Ecto_sp6_S_contig134_3218_1

422. Amylomaltase (maltotetraose) (RXN-14260)
   maltopentaose + D-glucopyranose ⇌ maltotetraose + maltose  (cytosol)
   Genes: Ecto_sp6_S_contig6_14720_1

423. Amylomaltase (maltopentaose) (RXN-14261)
   maltohexaose + D-glucopyranose ⇌ maltopentaose + maltose  (cytosol)
   Genes: Ecto_sp6_S_contig6_14720_1

424. Maltodextrin glucosidase (maltopentaose) (RXN-14281)
   maltopentaose + H2O → maltotetraose + D-glucopyranose  (cytosol)
   Genes: (Ecto_sp6_S_contig117_1804_1) or (Ecto_sp6_S_contig14_3442_1) or (Ecto_sp6_S_contig82_17473_1)

425. RXN-16374
   a sphingosine ceramide + dioxygen + 2 a ferrocytochrome b5 + 2 H+ → a (4E,8E)-sphinga-4,8-dienine ceramide + 2 a ferricytochrome b5 + 2 H2O  (cytosol)
   Genes: (Ecto_sp6_S_contig20_6108_1) or (Ecto_sp6_S_contig44_12359_1)

426. NADH 5alpha-reductase (CYTOCHROME-B5-REDUCTASE-RXN)
   NADH + 2 a ferricytochrome b5 → 2 a ferrocytochrome b5 + NAD+ + H+  (cytosol)
   Genes: (Ecto_sp6_S_contig37_10711_1) or (Ecto_sp6_S_contig47_12727_1) or (Ecto_sp6_S_contig3_8927_1) or (Ecto_sp6_S_contig50_13472_1) or (Ecto_sp6_S_contig3_9146_1) or (Ecto_sp6_S_contig41_11958_1) or (Ecto_sp6_S_contig3_9145_1) or (Ecto_sp6_S_contig3_9145_1 and Ecto_sp6_S_contig3_9146_1) or (Ecto_sp6_S_contig3_8876_1)

427. Cro-PG (1.14.19.5-RXN)
   an acyl-CoA + 2 a ferrocytochrome b5 + dioxygen + 2 H+ → an (11Z)-enoyl-CoA + 2 a ferricytochrome b5 + 2 H2O  (cytosol)
   Genes: (Ecto_sp6_S_contig84_17596_1) or (Ecto_sp6_S_contig50_13472_1) or (Ecto_sp6_S_contig55_14143_1)

428. RXN-16378
   a Δ7-sterol + dioxygen + 2 a ferrocytochrome b5 + 2 H+ ⇌ a Δ5,7-sterol + 2 H2O + 2 a ferricytochrome b5  (cytosol)
   Genes: (Ecto_sp6_S_contig49_13073_1) or (Ecto_sp6_S_contig68_15681_1)

429. C-4 methylsterol oxidase (RXN-13188)
   4,4-dimethyl-5α-cholest-7-en-3β-ol + 3 dioxygen + 6 a ferrocytochrome b5 + 5 H+ → 3β-hydroxy-4β-methyl-5α-cholest-7-ene-4α-carboxylate + 6 a ferricytochrome b5 + 4 H2O  (cytosol)
   Genes: (Ecto_sp6_S_contig24_7482_1) or (Ecto_sp6_S_contig24_7481_1)

430. RXN-16065
   palmitoyl-CoA + dioxygen + 2 a ferrocytochrome b5 + 2 H+ → sapienoyl-CoA + 2 H2O + 2 a ferricytochrome b5  (cytosol)
   Genes: Ecto_sp6_S_contig55_14143_1

431. RXN-16111
   a [glycerolipid]-adrenate + dioxygen + 2 H+ + 2 a ferrocytochrome b5 → a [glycerolipid]-(4Z,7Z,10Z,13Z,16Z)-docosapentaenoate + 2 a ferricytochrome b5 + 2 H2O  (cytosol)
   Genes: (Ecto_sp6_S_contig55_14143_1) or (Ecto_sp6_S_contig25_7587_1) or (Ecto_sp6_S_contig84_17596_1) or (Ecto_sp6_S_contig55_14142_1 and Ecto_sp6_S_contig55_14143_1)

432. RXN-16375
   a phytoceramide + dioxygen + 2 a ferrocytochrome b5 + 2 H+ → an (8Z)-4-hydroxy-sphing-8-enine-ceramide + 2 a ferricytochrome b5 + 2 H2O  (cytosol)
   Genes: Ecto_sp6_S_contig44_12359_1

433. alpha-glycerol phosphatase (GLYCEROL-1-PHOSPHATASE-RXN)
   glycerol 1-phosphate + H2O → glycerol + phosphate  (cytosol)
   Genes: Ecto_sp6_S_contig10_419_1 and Ecto_sp6_S_contig22_6852_1

434. Xanthosine-5'-phosphate:ammonia ligase (AMP-forming) (GMP-SYN-NH3-RXN)
   XMP + ammonia + ATP → GMP + AMP + diphosphate + H+  (cytosol)
   Genes: Ecto_sp6_S_contig102_831_1

435. guanosine-diphosphatase (GUANOSINE-DIPHOSPHATASE-RXN)
   GDP + H2O → H+ + GMP + phosphate  (cytosol)
   Genes: (Ecto_sp6_S_contig106_1029_1) or (Ecto_sp6_S_contig24_7489_1)

436. GTP pyrophosphate-lyase (cyclizing) (GUANYLCYC-RXN)
   GTP → cyclic-GMP + diphosphate  (cytosol)
   Genes: (Ecto_sp6_S_contig82_17471_1 and Ecto_sp6_S_contig82_17470_1) or (Ecto_sp6_S_contig82_17470_1) or (Ecto_sp6_S_contig82_17471_1) or (Ecto_sp6_S_contig27_8252_1)

437. Guanosine 3',5'-cyclic phosphate 5'-nucleotidohydrolase (35-CYCLIC-GMP-PHOSPHODIESTERASE-RXN)
   cyclic-GMP + H2O → H+ + GMP  (cytosol)
   Genes: (Ecto_sp6_S_contig75_16571_1) or (Ecto_sp6_S_contig2_6058_1) or (Ecto_sp6_S_contig12_1935_1) or (Ecto_sp6_S_contig31_9556_1) or (Ecto_sp6_S_contig26_7925_1) or (Ecto_sp6_S_contig17_4932_1) or (Ecto_sp6_S_contig19_5495_1 and Ecto_sp6_S_contig19_5494_1) or (Ecto_sp6_S_contig19_5494_1) or (Ecto_sp6_S_contig19_5495_1)

438. hexokinase (HEXOKINASE-RXN)
   ATP + a D-hexose → D-hexose 6-phosphate + ADP + H+  (cytosol)
   Genes: (Ecto_sp6_S_contig11_1385_1) or (Ecto_sp6_S_contig24_7495_1) or (Ecto_sp6_S_contig35_10386_1) or (Ecto_sp6_S_contig19_5569_1) or (Ecto_sp6_S_contig71_16266_1)

439. S-Adenosyl-L-methionine:L-homocysteine S-methyltransferase (HOMOCYSTEINE-S-METHYLTRANSFERASE-RXN)
   S-adenosyl-L-methionine + L-homocysteine → L-methionine + S-adenosyl-L-homocysteine + H+  (cytosol)
   Genes: (Ecto_sp6_S_contig49_13088_1) or (Ecto_sp6_S_contig27_8254_1 and Ecto_sp6_S_contig27_8255_1) or (Ecto_sp6_S_contig7_15995_1) or (Ecto_sp6_S_contig7_15995_1 and Ecto_sp6_S_contig7_15994_1) or (Ecto_sp6_S_contig17_4931_1 and Ecto_sp6_S_contig27_8255_1 and Ecto_sp6_S_contig27_8254_1) or (Ecto_sp6_S_contig16_4377_1) or (Ecto_sp6_S_contig7_15994_1) or (Ecto_sp6_S_contig27_8255_1) or (Ecto_sp6_S_contig27_8254_1) or (Ecto_sp6_S_contig17_4931_1) or (Ecto_sp6_S_contig27_8253_1)

440. cystathionine gamma-lyase (HOMOSERDEAM-RXN)
   L-homoserine → 2-oxobutanoate + ammonium  (cytosol)
   Genes: (Ecto_sp6_S_contig34_10177_1) or (Ecto_sp6_S_contig90_18344_1) or (Ecto_sp6_S_contig40_11680_1) or (Ecto_sp6_S_contig12_2079_1)

441. GTP:5-hydroxy-L-lysine O-phosphotransferase (HYDROXYLYSINE-KINASE-RXN)
   5-hydroxy-L-lysine + GTP ⇌ H+ + (5R)-5-phosphooxy-L-lysine + GDP  (cytosol)
   Genes: Ecto_sp6_S_contig102_838_1

442. dihydrolipoyllysine-residue (3-methylbutanoyl)transferase (ISOVALERYLCOA-DHLIPOAMIDE-RXN)
   3-methylbutanoyl-CoA + an [apo BCAA dehydrogenase E2 protein] N6-dihydrolipoyl-L-lysine ⇌ a [apo BCAA dehydrogenase E2 protein] N6-S-[3-methylbutanoyl]dihydrolipoyl-L-lysine + coenzyme A  (cytosol)
   Genes: Ecto_sp6_S_contig48_12849_1

443. ATP:kanamycin 3'-O-phosphotransferase (KANAMYCIN-KINASE-RXN)
   a kanamycin + ATP → a kanamycin 3'-phosphate + ADP + H+  (cytosol)
   Genes: (Ecto_sp6_S_contig102_838_1) or (Ecto_sp6_S_contig76_16671_1)

444. 3'-phosphoadenylyl keratan sulfotransferase (KERATAN-SULFOTRANSFERASE-RXN)
   a keratan + 3'-phosphoadenylyl-sulfate → adenosine 3',5'-bisphosphate + a keratan sulfate + H+  (cytosol)
   Genes: (Ecto_sp6_S_contig53_13862_1) or (Ecto_sp6_S_contig21_6578_1) or (Ecto_sp6_S_contig53_13862_1 and Ecto_sp6_S_contig21_6578_1) or (Ecto_sp6_S_contig15_4082_1)

445. L-iditol:NAD+ 2-oxidoreductase (L-IDITOL-2-DEHYDROGENASE-RXN)
   L-iditol + NAD+ ⇌ keto-L-sorbose + NADH + H+  (cytosol)
   Genes: Ecto_sp6_S_contig24_7508_1

446. RXN-14811
   keto-L-sorbose ⇌ L-sorbopyranose  (cytosol)

447. 2-lysophosphatidylcholine acylhydrolase (LYSOPHOSPHOLIPASE-RXN)
   a 2-lysophosphatidylcholine + H2O → a carboxylate + sn-glycero-3-phosphocholine + H+  (cytosol)
   Genes: (Ecto_sp6_S_contig41_11885_1) or (Ecto_sp6_S_contig22_6965_1) or (Ecto_sp6_S_contig18_5182_1) or (Ecto_sp6_S_contig11_1409_1)

448. GDP:D-mannose-1-phosphate guanylyltransferase (MANNPGUANYLTRANGDP-RXN)
   GDP + α-D-mannose 1-phosphate + H+ → phosphate + GDP-α-D-mannose  (cytosol)
   Genes: (Ecto_sp6_S_contig10_414_1 and Ecto_sp6_S_contig10_415_1 and Ecto_sp6_S_contig72_16421_1) or (Ecto_sp6_S_contig10_415_1 and Ecto_sp6_S_contig72_16421_1) or (Ecto_sp6_S_contig10_414_1)

449. alpha-1,6-mannosyltransferase (RXN-18915)
   GDP-α-D-mannose + Man9GlcNAc2-[protein] (isomer 9A1,2,3,4B1,3) → a [protein]-L-asparagine-[(mannosyl)10(N-acetylglucosaminyl)2] (isomer 8A1,2,3,4B1,2,4) + GDP + H+  (cytosol)
   Genes: (Ecto_sp6_S_contig86_17757_1) or (Ecto_sp6_S_contig5_13334_1) or (Ecto_sp6_S_contig17_4906_1)

450. dihydrolipoyllysine-residue (2-methylbutanoyl)transferase (MBCOA-DHLIPOAMIDE-RXN)
   (2S)-2-methylbutanoyl-CoA + an [apo BCAA dehydrogenase E2 protein] N6-dihydrolipoyl-L-lysine ⇌ an [apo BCAA dehydrogenase E2 protein] N6-S-[2-methylbutanoyl]dihydrolipoyl-L-lysine + coenzyme A  (cytosol)
   Genes: Ecto_sp6_S_contig48_12849_1

451. 3-methyl-2-oxobutanoate dehydrogenase [(S)-2-methylbutanoyl-transferring) (METHYLVALERATE-RXN)
   (3S)-3-methyl-2-oxopentanoate + a [BCAA dehydrogenase E2 protein] N6-lipoyl-L-lysine + H+ ⇌ an [apo BCAA dehydrogenase E2 protein] N6-S-[2-methylbutanoyl]dihydrolipoyl-L-lysine + CO2  (cytosol)
   Genes: (Ecto_sp6_S_contig48_12848_1) or (Ecto_sp6_S_contig178_5120_1) or (Ecto_sp6_S_contig82_17456_1) or (Ecto_sp6_S_contig2_6044_1) or (Ecto_sp6_S_contig2_6043_1)

452. 10-formyltetrahydrofolate:L-methionyl-tRNA N-formyltransferase (METHIONYL-TRNA-FORMYLTRANSFERASE-RXN)
   an N10-formyltetrahydrofolate + an L-methionyl-[initiator tRNAMet] → a tetrahydrofolate + an N-formyl-L-methionyl-[initiator tRNAmet] + H+  (cytosol)
   Genes: Ecto_sp6_S_contig76_16735_1

453. (S)-2-Methyl-3-oxopropanoyl-CoA carboxy-lyase (METHYLMALONYL-COA-DECARBOXYLASE-RXN)
   (S)-methylmalonyl-CoA + H+ → propanoyl-CoA + CO2  (cytosol)
   Genes: Ecto_sp6_S_contig4_11383_1

454. RXN-18367
   propanoyl-CoA + L-carnitine → O-propanoyl-L-carnitine + coenzyme A  (cytosol)
   Genes: (Ecto_sp6_S_contig125_2410_1) or (Ecto_sp6_S_contig11_1443_1)

455. Gal-T (N-ACETYLLACTOSAMINE-SYNTHASE-RXN)
   UDP-α-D-galactose + N-Acetyl-D-glucosamine → β-D-galactosyl-(1→4)-N-acetyl-D-glucosamine + UDP + H+  (cytosol)
   Genes: Ecto_sp6_S_contig12_2170_1

456. ATP:N-acetylmannosamine 6-phosphotransferase (N-ACYLMANNOSAMINE-KINASE-RXN)
   an N-acyl-D-mannosamine + ATP ⇌ an N-acyl-α-D-mannosamine 6-phosphate + ADP + H+  (cytosol)
   Genes: Ecto_sp6_S_contig19_5569_1

457. CPR (NADPH--FERRIHEMOPROTEIN-REDUCTASE-RXN)
   an oxidized hemoprotein + NADPH + H+ → a reduced hemoprotein + NADP+  (cytosol)
   Genes: (Ecto_sp6_S_contig50_13472_1) or (Ecto_sp6_S_contig147_3855_1) or (Ecto_sp6_S_contig3_9146_1) or (Ecto_sp6_S_contig1_15_1) or (Ecto_sp6_S_contig3_9145_1) or (Ecto_sp6_S_contig181_5318_1) or (Ecto_sp6_S_contig234_7310_1) or (Ecto_sp6_S_contig8_17236_1 and Ecto_sp6_S_contig8_17237_1) or (Ecto_sp6_S_contig3_9145_1 and Ecto_sp6_S_contig3_9146_1) or (Ecto_sp6_S_contig18_5232_1) or (Ecto_sp6_S_contig147_3855_1 and Ecto_sp6_S_contig181_5318_1) or (Ecto_sp6_S_contig53_13817_1 and Ecto_sp6_S_contig53_13818_1 and Ecto_sp6_S_contig251_7818_1) or (Ecto_sp6_S_contig5_13237_1)